One subsystem of modelPtHT (jdtibochab/sensitivityAnalysis), a genome-scale metabolic model of Phaeodactylum tricornutum CCAP 1055/1: 27 reactions and 40 genes.

reaction | equation | compartment | EC | gene rule | PMID
Phosphoglucomutase | D-Glucose 1-phosphate ⇌ D-Glucose 6-phosphate | cytosol | 5.4.2.2, 5.4.2.5, 5.4.2.8 | PHATRDRAFT_16571 | -
Glucose-6-phosphate isomerase | D-Glucose 6-phosphate ⇌ D-Fructose 6-phosphate | cytosol | 5.3.1.9 | GPI_1 or PHATRDRAFT_16722 | -
Phosphofructokinase | ATP + D-Fructose 6-phosphate → H+ + ADP + D-Fructose 1,6-bisphosphate | cytosol | 2.7.1.11 | PFK_1 or PHATRDRAFT_14284 or PHATRDRAFT_55126 or PFK_2 | -
Fructose-bisphosphatase | H2O + D-Fructose 1,6-bisphosphate → Phosphate + D-Fructose 6-phosphate | cytosol | 3.1.3.11 | FBP | -
Phosphofructokinase (ppi-dependent | Diphosphate + D-Fructose 6-phosphate ⇌ H+ + Phosphate + D-Fructose 1,6-bisphosphate | cytosol | 2.7.1.90 | PHATRDRAFT_55126 | -
Fructose-bisphosphate aldolase | D-Fructose 1,6-bisphosphate ⇌ Glyceraldehyde 3-phosphate + Dihydroxyacetone phosphate | cytosol | 4.1.2.13 | Fba4 or Fba3 | -
Triose-phosphate isomerase | Dihydroxyacetone phosphate ⇌ Glyceraldehyde 3-phosphate | cytosol | 5.3.1.1 | TIM_1 | -
Glyceraldehyde-3-phosphate dehydrogenase | Phosphate + Nicotinamide adenine dinucleotide + Glyceraldehyde 3-phosphate ⇌ H+ + Nicotinamide adenine dinucleotide - reduced + 3-Phospho-D-glyceroyl phosphate | cytosol | 1.2.1.12, 1.2.1.59 | GapC2a or PHATRDRAFT_29456 or GAPDH_3 | -
Phosphoglycerate kinase | ATP + 3-Phospho-D-glycerate ⇌ ADP + 3-Phospho-D-glyceroyl phosphate | cytosol | 2.7.2.3 | PHATRDRAFT_14792 | -
Phosphoglucomutase, chloroplast | D-Glucose 1-phosphate ⇌ D-Glucose 6-phosphate | chloroplast | - | PHATRDRAFT_32708 or Phatr3_EG02240 | -
Glucose-6-phosphate isomerase, chloroplast | D-Glucose 6-phosphate ⇌ D-Fructose 6-phosphate | chloroplast | 5.3.1.9 | GPI_3 | -
Pyruvate kinase | H+ + ADP + Phosphoenolpyruvate → ATP + Pyruvate | cytosol | 2.7.1.40 | PK2 or PHATRDRAFT_54998 or PK4a or PHATRDRAFT_46001 | -
Enolase, chloroplast | H2O + Phosphoenolpyruvate ⇌ D-Glycerate 2-phosphate | chloroplast | 4.2.1.11 | PHATRDRAFT_41515 | -
Phosphoglycerate mutase, chloroplast | 3-Phospho-D-glycerate ⇌ D-Glycerate 2-phosphate | chloroplast | - | PHATRDRAFT_17086 or PHATRDRAFT_5629 or PHATRDRAFT_51404 | -
Phosphopentosemutase | Alpha-D-Ribose 1-phosphate ⇌ Alpha-D-Ribose 5-phosphate | chloroplast | 5.4.2, 5.4.2.2, 5.4.2.7 | PHATRDRAFT_32708 or Phatr3_EG02240 | -
Phosphoglycerate mutase | D-Glycerate 2-phosphate ⇌ 3-Phospho-D-glycerate | cytosol | 5.4.2.1, 5.4.2.11, 5.4.2.12 | PHATRDRAFT_8982 | -
Hexokinase (D-glucose:ATP) | ATP + D-Glucose → H+ + ADP + D-Glucose 6-phosphate | cytosol | 2.7.1.1, 2.7.1.2 | PHATRDRAFT_15495 | -
Pyruvate kinase, chloroplast | H+ + ADP + Phosphoenolpyruvate → ATP + Pyruvate | chloroplast | 2.7.1.40 | PK1 | -
6-phospho-d-gluconate hydro-lyase | 6-Phospho-D-gluconate ⇌ H2O + 2-Dehydro-3-deoxy-D-gluconate 6-phosphate | mitochondrion | 4.2.1.12 | PHATRDRAFT_20547 | -
3-deoxyphosphogluconate aldolase | 2-Dehydro-3-deoxy-D-gluconate 6-phosphate ⇌ Pyruvate + Glyceraldehyde 3-phosphate | mitochondrion | 4.1.2.14, 4.1.2.55 | PHATRDRAFT_34120 | -
Glyceraldehyde 3-phosphate dehydrogenase (NAD), mitochondria | Phosphate + Nicotinamide adenine dinucleotide + Glyceraldehyde 3-phosphate ⇌ H+ + Nicotinamide adenine dinucleotide - reduced + 3-Phospho-D-glyceroyl phosphate | mitochondrion | 1.2.1.12, 1.2.1.59 | GapC4 or TPI/GapC3 | -
Phosphoglycerate kinase, mitochondrial | ADP + 3-Phospho-D-glyceroyl phosphate ⇌ ATP + 3-Phospho-D-glycerate | mitochondrion | 2.7.2.3 | PGK | -
Phosphoglycerate mutase, mitochondria | 3-Phospho-D-glycerate ⇌ D-Glycerate 2-phosphate | mitochondrion | 5.4.2.1, 5.4.2.11, 5.4.2.12 | PGAM_6 or PHATRDRAFT_41063 | -
Enolase, mitochondria | D-Glycerate 2-phosphate ⇌ H2O + Phosphoenolpyruvate | mitochondrion | 4.2.1.11 | PHATRDRAFT_draft1572 | -
Pyruvate kinase, mitochondrial | H+ + ADP + Phosphoenolpyruvate → ATP + Pyruvate | mitochondrion | 2.7.1.40 | PHATRDRAFT_55079 or PHATRDRAFT_22913 | -
Triose-phosphate isomerase mitochondria | Glyceraldehyde 3-phosphate ⇌ Dihydroxyacetone phosphate | mitochondrion | 5.3.1.1 | TPI/GapC3 | -
Beta-1,3-glycan synthesis | UDPglucose + D-Glucose 1-phosphate → H+ + UDP + Beta-1,3-glucan | cytosol | - | PHATRDRAFT_9617 | -

Subsystem: Glycolysis/Gluconeogenesis/Entner-Doudoroff pathway